One subsystem of iSlop (maureencarey/paradigm), a genome-scale metabolic model of an organism or community that the file does not name: 21 reactions and 7 genes.
The model file names no subsystems; reactions are grouped by the subsystem or pathway that their identifiers have in BiGG, VMH, KEGG or MetaCyc, so a group may be only a fragment of its pathway.

1. Glucose 6 phosphate isomerase, EC 5.3.1.9
   Beta D glucose 6 phosphate → D-Fructose 6-phosphate  (cytoplasm)
   KEGG R03321; MetaNetX MNXR99910

2. Phosphofructokinase, EC 2.7.1.11
   ATP + D-Fructose 6-phosphate → ADP + D-Fructose 1,6-bisphosphate + H+  (cytoplasm)
   Rhea 16110, 16111; MetaNetX MNXR102507

3. Alcohol dehydrogenase (ethanol, NADP), EC 1.1.1.184, 1.1.1.1, 1.1.1.2, 1.1.1.21, 1.1.1.71
   Ethanol + NADP+ → Acetaldehyde + H+ + NADPH  (cytoplasm)
   KEGG R00746; MetaNetX MNXR95726

4. Glucose-6-phosphate isomerase, EC 5.3.1.9
   D-Glucose 6-phosphate → D-Fructose 6-phosphate  (cytoplasm)
   MetaNetX MNXR102535

5. Glucose-6-phosphate isomerase (g6p-B), EC 5.3.1.9
   Beta D glucose 6 phosphate → Beta-D-Fructose 6-phosphate  (cytoplasm)
   KEGG R03321; MetaNetX MNXR99910

6. Phosphofructokinase, EC 2.7.1.11
   ATP + Beta-D-Fructose 6-phosphate → ADP + Beta-D-Fructose 1,6-bisphosphate + H+  (cytoplasm)
   Genes: SLOPH_1429
   KEGG R04779; MetaNetX MNXR102513

7. Fructose-bisphosphate aldolase, flagellar, EC 4.1.2.13
   Beta-D-Fructose 1,6-bisphosphate → Dihydroxyacetone phosphate + Glyceraldehyde 3-phosphate  (cytoplasm)
   KEGG R01070; MetaNetX MNXR99464

8. Triose-phosphate isomerase, EC 5.3.1.1
   Dihydroxyacetone phosphate → Glyceraldehyde 3-phosphate  (cytoplasm)
   Rhea 18586, 18588; KEGG R01015; MetaNetX MNXR104918

9. Glyceraldehyde-3-phosphate dehydrogenase, EC 1.2.1.12, 1.2.1.59
   Glyceraldehyde 3-phosphate + NAD+ + Phosphate → 3-Phospho-D-glyceroyl phosphate + H+ + NADH  (cytoplasm)
   Rhea 10302, 10301; KEGG R01061; MetaNetX MNXR100040

10. Diphosphoglyceromutase, EC 5.4.2.4
   3-Phospho-D-glyceroyl phosphate → 2 3 Disphospho D glycerate + H+  (cytoplasm)
   Rhea 17766, 17768; KEGG R01662; MetaNetX MNXR107112

11. Glyceraldehyde-3-phosphate dehydrogenase (NAD(P)+) (phosphorylating), EC 1.2.1.59, 1.2.1.13
   3-Phospho-D-glyceroyl phosphate + H+ + NADPH → Glyceraldehyde 3-phosphate + NADP+ + Phosphate  (cytoplasm)
   Genes: SLOPH_399
   Rhea 10299, 10297; KEGG R01063; MetaNetX MNXR100041

12. Fructose-bisphosphate aldolase, EC 4.1.2.13
   Beta-D-Fructose 1,6-bisphosphate → Dihydroxyacetone phosphate + Glyceraldehyde 3-phosphate  (cytoplasm)
   KEGG R01070; MetaNetX MNXR99464

13. Fructose-bisphosphate aldolase, mitochondria, EC 4.1.2.13
   Beta-D-Fructose 1,6-bisphosphate → Dihydroxyacetone phosphate + Glyceraldehyde 3-phosphate  (cytoplasm)
   KEGG R01070; MetaNetX MNXR99464

14. Glucose-1-phosphate adenylyltransferase, EC 2.7.7.27
   ATP + D-Glucose 1-phosphate + H+ → ADPglucose + Diphosphate  (cytoplasm)
   Genes: SLOPH_2453 or SLOPH_1981
   Rhea 12121, 12122; KEGG R00948; MetaNetX MNXR100243

15. Sn-Glycerol-3-phosphate:NAD+ 2-oxidoreductase Glycerophospholipid metabolism EC:1.1.1.8, EC 1.1.1.94
   Glycerol 3-phosphate + NAD+ → Dihydroxyacetone phosphate + H+ + NADH  (cytoplasm)
   Genes: SLOPH_1386 or SLOPH_400
   Rhea 11095, 11092; KEGG R00842; MetaNetX MNXR99876

16. Pyruvate kinase, EC 2.7.1.40
   ADP + H+ + Phosphoenolpyruvate → ATP + Pyruvate  (cytoplasm)
   Rhea 18160, 18159; KEGG R00200; MetaNetX MNXR103371

17. Enolase, EC 4.2.1.11
   D-Glycerate 2-phosphate → H2O + Phosphoenolpyruvate  (cytoplasm)
   Rhea 10165, 10164; KEGG R00658; MetaNetX MNXR97932

18. Phosphoglycerate mutase, EC 5.4.2.1, 5.4.2.12, 5.4.2.11
   D-Glycerate 2-phosphate → 3-Phospho-D-glycerate  (cytoplasm)
   Rhea 15904, 15901; KEGG R01518; MetaNetX MNXR102547

19. Phosphoglycerate kinase, EC 2.7.2.3
   3-Phospho-D-glycerate + ATP → 3-Phospho-D-glyceroyl phosphate + ADP  (cytoplasm)
   Rhea 14804, 14802; KEGG R01512; MetaNetX MNXR102538

20. Phosphoglycerate mutase, flagellar, EC 5.4.2.1, 5.4.2.12, 5.4.2.11
   3-Phospho-D-glycerate → D-Glycerate 2-phosphate  (cytoplasm)
   Genes: SLOPH_1438
   Rhea 15904, 15901; KEGG R01518; MetaNetX MNXR102547

21. Phosphoglycerate mutase, mitochondria, EC 5.4.2.1, 5.4.2.12, 5.4.2.11
   3-Phospho-D-glycerate → D-Glycerate 2-phosphate  (cytoplasm)
   Genes: SLOPH_1438
   Rhea 15904, 15901; KEGG R01518; MetaNetX MNXR102547

Genes: SLOPH_2453, SLOPH_1981, SLOPH_399, SLOPH_1438, SLOPH_1429, SLOPH_1386, SLOPH_400

Subsystem: Glycolysis / Gluconeogenesis